Galactose metabolism in Clostridium sp. CAG:349
Subsystem of 1262797.0 (lanl/friendlyNets), a genome-scale metabolic model of Clostridium sp. CAG:349. It holds 10 reactions and 6 genes.
The model file names no subsystems; reactions are grouped by the subsystem or pathway that their identifiers have in BiGG, VMH, KEGG or MetaCyc, so a group may be only a fragment of its pathway.

1. ATP:D-tagatose-6-phosphate 1-phosphotransferase (rxn02314_c0), EC 2.7.1.11, 2.7.1.144, 2.7.1.56
   D-Tagatose 6-phosphate + ATP -> D-Tagatose 1,6-biphosphate + ADP + H+  (cytosol)
   Genes: CDD08770.1

2. UDPglucose 4-epimerase (rxn00214_c0), EC 5.1.3.2
   UDP-glucose <-> UDP-galactose  (cytosol)
   Genes: CDD08786.1

3. UDPglucose:alpha-D-galactose-1-phosphate uridylyltransferase (rxn00701_c0), EC 2.7.7.12
   UDP-glucose + D-Galactose 1-phosphate <-> UDP-galactose + Glucose-1-phosphate  (cytosol)
   Genes: CDD08740.1

4. N-Acetyl-D-galactosamine 6-phosphate amidohydrolase (rxn03504_c0), EC 3.5.1.25
   N-Acetyl-D-galactosamine 6-phosphate + H2O <-> D-Galactosamine 6-phosphate + Acetate  (cytosol)
   Genes: CDD08695.1

5. a-galactosidase (stachyose) (rxn02596_c0), EC 3.2.1.22
   Stachyose + H2O -> Galactose + Melitose  (cytosol)
   Genes: CDD10495.1

6. melibiose galactohydrolase (rxn00817_c0), EC 3.2.1.22
   Melibiose + H2O <-> D-Glucose + Galactose  (cytosol)
   Genes: CDD10495.1

7. ATP:D-galactose 1-phosphotransferase (rxn00808_c0), EC 2.7.1.6
   ATP + Galactose -> ADP + H+ + D-Galactose 1-phosphate  (cytosol)
   Genes: CDD08739.1

8. UTP:alpha-D-galactose-1-phosphate uridylyltransferase (rxn00355_c0), EC 2.7.7.10
   D-Galactose 1-phosphate + UTP -> PPi + UDP-galactose  (cytosol)
   Genes: CDD08740.1

9. Raffinose galactohydrolase (rxn00818_c0), EC 3.2.1.22
   Melitose + H2O -> Sucrose + Galactose  (cytosol)
   Genes: CDD10495.1

10. rxn03838 (rxn03838_c0), EC 3.2.1.22
   Manninotriose + H2O -> Galactose + Melibiose  (cytosol)
   Genes: CDD10495.1

Genes: CDD08770.1, CDD08786.1, CDD10495.1, CDD08740.1, CDD08695.1, CDD08739.1